Reactions with no subsystem in Chlamydophila pneumoniae CWL029 (part 2 of 3)
Subsystem of Path2Models BMID000000141287, a genome-scale metabolic model of Chlamydophila pneumoniae CWL029. It holds 373 reactions and 150 genes.

- AMP + a [glycine-cleavage complex H protein] N6-lipoyl-L-lysine <=> an apo glycine-cleavage complex H protein + lipoyl-AMP(1-) in the intracellular. MNXR62758_i (EC 2.7.7.63), encoded by MetaCyc_GHEY_643_MONOMER.
- AMP + a [lipoyl-carrier protein] N6-lipoyl-L-lysine <=> lipoyl-AMP(1-) + lipoylprotein in the intracellular. MNXR63595_i (EC 2.7.7.63), encoded by MetaCyc_GHEY_643_MONOMER.
- H2O + a [lipoyl-carrier protein] N6-lipoyl-L-lysine <=> lipoate + lipoylprotein in the intracellular. MNXR62751_i (EC 3.5.1.-), no gene assigned.
- a [lipoyl-carrier protein] N6-lipoyl-L-lysine + glycine cleavage system lipoyl carrier <=> a [glycine-cleavage complex H protein] N6-lipoyl-L-lysine + lipoylprotein in the intracellular. MNXR62752_i (EC 2.3.1.200), no gene assigned.
- diphosphate(3-) + AMP + [propionyl-CoA:carbon-dioxide ligase (ADP-forming)] <=> apo-[propionyl-CoA:carbon-dioxide ligase (ADP-forming)] + ATP + biotin in the intracellular. Biotin:apo-[propionyl-CoA:carbon-dioxide ligase (ADP-forming)] (EC 6.3.4.10), encoded by MetaCyc_GHEY_132_MONOMER.
- diphosphate(3-) + AMP + [methylmalonyl-CoA:pyruvate carboxytransferase] <=> a apo-[methylmalonyl-CoA:pyruvate carboxytransferase] + ATP + biotin in the intracellular. MNXR20058_i (EC 6.3.4.9), encoded by MetaCyc_GHEY_132_MONOMER.
- a biotinylated [BCCP monomer] + diphosphate(3-) + AMP <=> a [biotin-carboxyl-carrier protein monomer] + ATP + biotin in the intracellular. MNXR20176_i (EC 6.3.4.15), encoded by MetaCyc_GHEY_132_MONOMER or MetaCyc_GHEY_902_MONOMER.
- ATP + myristate + holo-[acyl-carrier protein] <=> diphosphate(3-) + AMP + a myristoyl-[acp] in the intracellular. MNXR62884_i (EC 6.2.1.20), encoded by MetaCyc_GHEY_963_MONOMER.
- H(+) + NADPH + a trans tetradec-2-enoyl-[acp] <=> NADP(+) + a myristoyl-[acp] in the intracellular. MNXR23880_i (EC 1.3.1.39), no gene assigned.
- H(+) + NADH(2-) + a trans tetradec-2-enoyl-[acp] <=> a myristoyl-[acp] + NAD(+) in the intracellular. MNXR23953_i (EC 1.3.1.9), no gene assigned.
- H(+) + a myristoyl-[acp] + malonyl-CoA <=> CoA + CO(2) + a 3-oxo-palmitoyl-[acp] in the intracellular. MNXR63797_i (EC 2.3.1.41), encoded by MetaCyc_GHEY_312_MONOMER or MetaCyc_GHEY_957_MONOMER.
- CO(2) + a 3-oxo-palmitoyl-[acp] + holo-[acyl-carrier protein] <=> a myristoyl-[acp] + a malonyl-[acp] in the intracellular. MNXR37885_i (EC 2.3.1.41), encoded by MetaCyc_GHEY_312_MONOMER or MetaCyc_GHEY_957_MONOMER.
- a cis-Δ3-decenoyl-[acp] + a malonyl-[acp] <=> a 3-oxo-cis-Δ5-dodecenoyl-[acp] + CO(2) + holo-[acyl-carrier protein] in the intracellular. MNXR37931_i, no gene assigned.
- H(+) + a 3-oxo-cis-Δ5-dodecenoyl-[acp] + NADPH <=> a 3R-hydroxy cis Δ5-dodecenoyl-[acp] + NADP(+) in the intracellular. MNXR24130_i (EC 1.1.1.100), encoded by MetaCyc_GHEY_310_MONOMER.
- a trans-Δ3-cis-Δ5-dodecenoyl-[acp] + H2O <=> a 3R-hydroxy cis Δ5-dodecenoyl-[acp] in the intracellular. MNXR24131_i (EC 4.2.1.59), no gene assigned.
- H2O + heptadecane + formate + 2 NADP(+) <=> H(+) + octadecanal + dioxygen + 2 NADPH in the intracellular. Octadecanal alkane-lyase (EC 4.1.99.5), no gene assigned.
- H2O + octadecanal <=> H(+) + heptadecane + formate in the intracellular. MNXR62898_i (EC 4.1.99.-), no gene assigned.
- H2O + formyl-L-methionyl peptide <=> H(+) + formate + methionyl peptide in the intracellular. Formyl-L-methionyl peptide amidohydrolase (EC 3.5.1.88), encoded by MetaCyc_GHEY_1112_MONOMER.
- H(+) + NADPH + a stearoyl-[acp] <=> octadecanal + NADP(+) + holo-[acyl-carrier protein] in the intracellular. MNXR62451_i (EC 1.2.1.80), no gene assigned.
- H(+) + cis-vaccenate + holo-[acyl-carrier protein] <=> a cis-vaccenoyl-[acp] + H2O in the intracellular. MNXR37890_i (EC 3.1.2.14), no gene assigned.
- H(+) + a cis-vaccen-2-enoyl-[acp] + NADPH <=> a cis-vaccenoyl-[acp] + NADP(+) in the intracellular. MNXR23894_i, no gene assigned.
- H(+) + NADPH + 3-oxo-docosapentaenoyl-CoA <=> NADP(+) + 3-hydroxy-docosapentaenoyl-CoA in the intracellular. MNXR62989_i (EC 1.1.1.100), encoded by MetaCyc_GHEY_310_MONOMER.
- H(+) + NADPH + a trans dodec-2-enoyl-[acp] <=> NADP(+) + a dodecanoyl-[acp] in the intracellular. MNXR23876_i (EC 1.3.1.39), no gene assigned.
- H(+) + NADH(2-) + a trans dodec-2-enoyl-[acp] <=> a dodecanoyl-[acp] + NAD(+) in the intracellular. MNXR23952_i (EC 1.3.1.9), no gene assigned.
- ATP + laurate + holo-[acyl-carrier protein] <=> diphosphate(3-) + AMP + a dodecanoyl-[acp] in the intracellular. MNXR54932_i (EC 6.2.1.20), encoded by MetaCyc_GHEY_963_MONOMER.
- CO(2) + a 3-oxo-myristoyl-[acp] + holo-[acyl-carrier protein] <=> a dodecanoyl-[acp] + a malonyl-[acp] in the intracellular. MNXR37884_i (EC 2.3.1.41), no gene assigned.
- a 3-oxo-petroslinoyl-[acp] + CO(2) + holo-[acyl-carrier protein] <=> a Δ4-hexadecenoyl-[acp] + a malonyl-[acp] in the intracellular. MNXR37790_i, no gene assigned.
- a 3-oxo-pimelyl-[acp] methyl ester + CO(2) + holo-[acyl-carrier protein] <=> a glutaryl-[acp] methyl ester + a malonyl-[acp] in the intracellular. MNXR37413_i (EC 2.3.1.41), encoded by MetaCyc_GHEY_312_MONOMER or MetaCyc_GHEY_957_MONOMER.
- H(+) + an enoylglutaryl-[acp] methyl ester + NADPH <=> a glutaryl-[acp] methyl ester + NADP(+) in the intracellular. MNXR21508_i (EC 1.3.1.10), encoded by MetaCyc_GHEY_421_MONOMER.
- H(+) + NADPH + a trans-Δ2-decenoyl-[acp] <=> NADP(+) + a decanoyl-[acp] in the intracellular. MNXR23872_i (EC 1.3.1.39), no gene assigned.
- H(+) + NADH(2-) + a trans-Δ2-decenoyl-[acp] <=> a decanoyl-[acp] + NAD(+) in the intracellular. MNXR23951_i (EC 1.3.1.9), no gene assigned.
- CO(2) + a 3-oxo-dodecanoyl-[acp] + holo-[acyl-carrier protein] <=> a decanoyl-[acp] + a malonyl-[acp] in the intracellular. MNXR37883_i (EC 2.3.1.41), no gene assigned.
- H(+) + a decanoyl-[acp] + malonyl-CoA <=> CoA + CO(2) + a 3-oxo-dodecanoyl-[acp] in the intracellular. MNXR63795_i (EC 2.3.1.41), encoded by MetaCyc_GHEY_312_MONOMER or MetaCyc_GHEY_957_MONOMER.
- H(+) + NADPH + a 3-oxo-dodecanoyl-[acp] <=> a (R)-3-hydroxydodecanoyl-[acp] + NADP(+) in the intracellular. MNXR23874_i (EC 1.1.1.100), no gene assigned.
- H2O + a trans dodec-2-enoyl-[acp] <=> a (R)-3-hydroxydodecanoyl-[acp] in the intracellular. MNXR23875_i (EC 4.2.1.59), no gene assigned.
- H(+) + NADPH + a trans oct-2-enoyl-[acp] <=> NADP(+) + an octanoyl-[acp] in the intracellular. MNXR23869_i (EC 1.3.1.39), no gene assigned.
- H(+) + NADH(2-) + a trans oct-2-enoyl-[acp] <=> an octanoyl-[acp] + NAD(+) in the intracellular. MNXR23950_i (EC 1.3.1.9), no gene assigned.
- ATP + octanoate + holo-[acyl-carrier protein] <=> diphosphate(3-) + AMP + an octanoyl-[acp] in the intracellular. MNXR37668_i (EC 6.2.1.20), encoded by MetaCyc_GHEY_963_MONOMER.
- H(+) + an octanoyl-[acp] + malonyl-CoA <=> CoA + CO(2) + a 3-oxo-decanoyl-[acp] in the intracellular. MNXR63794_i (EC 2.3.1.41), encoded by MetaCyc_GHEY_312_MONOMER or MetaCyc_GHEY_957_MONOMER.
- CO(2) + a 3-oxo-decanoyl-[acp] + holo-[acyl-carrier protein] <=> an octanoyl-[acp] + a malonyl-[acp] in the intracellular. MNXR37882_i (EC 2.3.1.41), no gene assigned.
- a cis-delta15-C34:1-[acp] + a malonyl-[acp] <=> a cis-delta17-3-oxo-C36:1-[acp] + CO(2) + holo-[acyl-carrier protein] in the intracellular. MNXR64084_i (EC 2.3.1.41), encoded by MetaCyc_GHEY_312_MONOMER or MetaCyc_GHEY_957_MONOMER.
- H(+) + a cis-delta17-3-oxo-C36:1-[acp] + NADPH <=> a cis-delta17-3-hydroxyC36:1-[acp] + NADP(+) in the intracellular. MNXR64086_i (EC 1.1.1.100), no gene assigned.
- H(+) + NADPH + a trans hex-2-enoyl-[acp] <=> NADP(+) + a hexanoyl-[acp] in the intracellular. MNXR23866_i (EC 1.3.1.39), no gene assigned.
- H(+) + NADH(2-) + a trans hex-2-enoyl-[acp] <=> a hexanoyl-[acp] + NAD(+) in the intracellular. MNXR23949_i (EC 1.3.1.9), no gene assigned.
- H(+) + a hexanoyl-[acp] + malonyl-CoA <=> CoA + CO(2) + a 3-oxo-octanoyl-[acp] in the intracellular. MNXR63793_i (EC 2.3.1.41), encoded by MetaCyc_GHEY_312_MONOMER or MetaCyc_GHEY_957_MONOMER.
- CO(2) + a 3-oxo-octanoyl-[acp] + holo-[acyl-carrier protein] <=> a malonyl-[acp] + a hexanoyl-[acp] in the intracellular. MNXR37881_i (EC 2.3.1.41), no gene assigned.
- a 3-oxo-cis-Δ7-tetradecenoyl-[acp] + CO(2) + holo-[acyl-carrier protein] <=> a cis-Δ5-dodecenoyl-[acp] + a malonyl-[acp] in the intracellular. MNXR37315_i (EC 2.3.1.41), encoded by MetaCyc_GHEY_312_MONOMER or MetaCyc_GHEY_957_MONOMER.
- H(+) + a trans-Δ3-cis-Δ5-dodecenoyl-[acp] + NADPH <=> a cis-Δ5-dodecenoyl-[acp] + NADP(+) in the intracellular. MNXR24132_i (EC 1.3.1.10), encoded by MetaCyc_GHEY_421_MONOMER.
- H(+) + NADPH + a crotonyl-[acp] <=> NADP(+) + a butyryl-[acp] in the intracellular. MNXR23862_i (EC 1.3.1.39), no gene assigned.
- H(+) + NADH(2-) + a crotonyl-[acp] <=> a butyryl-[acp] + NAD(+) in the intracellular. MNXR23948_i (EC 1.3.1.9), no gene assigned.
- H(+) + a butyryl-[acp] + malonyl-CoA <=> CoA + CO(2) + a 3-oxo-hexanoyl-[acp] in the intracellular. MNXR63792_i (EC 2.3.1.41), encoded by MetaCyc_GHEY_312_MONOMER or MetaCyc_GHEY_957_MONOMER.
- CO(2) + a 3-oxo-hexanoyl-[acp] + holo-[acyl-carrier protein] <=> a butyryl-[acp] + a malonyl-[acp] in the intracellular. MNXR37880_i (EC 2.3.1.41), no gene assigned.
- a cis-delta17-C36:1-[acp] + a malonyl-[acp] <=> a cis-delta19-3-oxo-C38:1-[acp] + CO(2) + holo-[acyl-carrier protein] in the intracellular. MNXR64009_i (EC 2.3.1.41), encoded by MetaCyc_GHEY_312_MONOMER or MetaCyc_GHEY_957_MONOMER.
- H(+) + a cis-delta19-3-oxo-C38:1-[acp] + NADPH <=> a cis-delta19-3-hydroxyC38:1-[acp] + NADP(+) in the intracellular. MNXR64012_i (EC 1.1.1.100), no gene assigned.
- H(+) + a trans-Δ3-cis-Δ7-tetradecenoyl-[acp] + NADPH <=> a cis-Δ7-tetradecenoyl-[acp] + NADP(+) in the intracellular. MNXR20967_i (EC 1.3.1.10), encoded by MetaCyc_GHEY_421_MONOMER.
- a 3-oxo-cis-Δ9-hexadecenoyl-[acp] + CO(2) + holo-[acyl-carrier protein] <=> a cis-Δ7-tetradecenoyl-[acp] + a malonyl-[acp] in the intracellular. MNXR37316_i (EC 2.3.1.41), no gene assigned.
- a cis-delta11-3-oxo-C30:1-[acp] + CO(2) + holo-[acyl-carrier protein] <=> a cis-delta9-C28:1-[acp] + a malonyl-[acp] in the intracellular. MNXR64020_i (EC 2.3.1.41), encoded by MetaCyc_GHEY_312_MONOMER or MetaCyc_GHEY_957_MONOMER.
- a cis-delta5-C24:1-[acp] + a malonyl-[acp] <=> a cis-delta7-3-oxo-C26:1-[acp] + CO(2) + holo-[acyl-carrier protein] in the intracellular. MNXR64045_i (EC 2.3.1.41), encoded by MetaCyc_GHEY_312_MONOMER or MetaCyc_GHEY_957_MONOMER.
- H(+) + a cis-delta7-3-oxo-C26:1-[acp] + NADPH <=> a cis-delta7-3-hydroxyC26:1-[acp] + NADP(+) in the intracellular. MNXR64052_i (EC 1.1.1.100), no gene assigned.
- H(+) + a trans-2-enoyl-[acyl-carrier protein] + NADPH <=> NADP(+) + acyl-[acyl-carrier protein] in the intracellular. Acyl-[acyl-carrier protein]:NADP+ oxidoreductase (EC 1.3.1.10, 1.3.1.39), encoded by MetaCyc_GHEY_421_MONOMER.
- acyl-[acyl-carrier protein] + 2 a reduced flavodoxin + 3 dioxygen <=> a pimelyl-[acp] + an n-alkanal + 2 an oxidized flavodoxin + 3 H2O + H(+) in the intracellular. RXN-13834, no gene assigned.
- a 7,8-dihydroxy-long-chain acyl-[acp]: + dioxygen + a reduced flavodoxin <=> 7-oxoheptanoyl-[acyl-carrier-protein]: + an n-alkanal + 2 H2O + an oxidized flavodoxin in the intracellular. RXN-13991, no gene assigned.
- a 7-hydroxy-long-chain acyl-[acp]: + a reduced flavodoxin + dioxygen <=> a 7,8-dihydroxy-long-chain acyl-[acp]: + an oxidized flavodoxin + H2O in the intracellular. RXN-13836, no gene assigned.
- CO(2) + a 3-oxoacyl-[acp] + holo-[acyl-carrier protein] <=> a malonyl-[acp] + acyl-[acyl-carrier protein] in the intracellular. MNXR61508_i (EC 2.3.1.41), encoded by MetaCyc_GHEY_312_MONOMER or MetaCyc_GHEY_957_MONOMER.
- a cis-delta11-C30:1-[acp] + a malonyl-[acp] <=> a cis-delta13-3-oxo-C32:1-[acp] + CO(2) + holo-[acyl-carrier protein] in the intracellular. MNXR64034_i (EC 2.3.1.41), encoded by MetaCyc_GHEY_312_MONOMER or MetaCyc_GHEY_957_MONOMER.
- H(+) + a cis-delta13-3-oxo-C32:1-[acp] + NADPH <=> a cis-delta13-3-hydroxyC32:1-[acp] + NADP(+) in the intracellular. MNXR64039_i (EC 1.1.1.100), no gene assigned.
- a stearoyl-[acp] + NADP(+) <=> a trans-octadec-2-enoyl-[acp] + NADPH + H(+) in the intracellular. RXN3O-5293, no gene assigned.
- H(+) + NADH(2-) + a trans-octadec-2-enoyl-[acp] <=> a stearoyl-[acp] + NAD(+) in the intracellular. MNXR23934_i (EC 1.3.1.9), no gene assigned.
- H2O + a stearoyl-[acp] <=> H(+) + stearate + holo-[acyl-carrier protein] in the intracellular. MNXR63775_i (EC 3.1.2.14), no gene assigned.
- ATP + fatty acid anion + holo-[acyl-carrier protein] <=> diphosphate(3-) + AMP + a 2,3,4-saturated fatty acyl-[acp] in the intracellular. MNXR63930_i (EC 6.2.1.20), encoded by MetaCyc_GHEY_963_MONOMER.
- H(+) + NADH(2-) + a trans-2-enoyl-[acyl-carrier protein] <=> a 2,3,4-saturated fatty acyl-[acp] + NAD(+) in the intracellular. MNXR20330_i (EC 1.3.1.9), no gene assigned.
- CO(2) + a 3-oxoacyl-[acp] + holo-[acyl-carrier protein] <=> a 2,3,4-saturated fatty acyl-[acp] + a malonyl-[acp] in the intracellular. MNXR36837_i (EC 2.3.1.41), encoded by MetaCyc_GHEY_312_MONOMER or MetaCyc_GHEY_957_MONOMER.
- H(+) + a trans-2-enoyl-[acyl-carrier protein] + NADPH <=> NADP(+) + a 2,3,4-saturated fatty acyl-[acp] in the intracellular. MNXR20331_i (EC 1.3.1.10), no gene assigned.
- H(+) + a trans-Δ3-cis-Δ9-hexadecenoyl-[acp] + NADPH <=> NADP(+) + a palmitoleoyl-[acp] in the intracellular. MNXR20971_i (EC 1.3.1.10), encoded by MetaCyc_GHEY_421_MONOMER.
- H(+) + a 3-oxo-glutaryl-[acp] methyl ester + NADPH <=> a 3R-hydroxyglutaryl-[acp] methyl ester + NADP(+) in the intracellular. MNXR21506_i (EC 1.1.1.100), encoded by MetaCyc_GHEY_310_MONOMER.
- a 3R-hydroxyglutaryl-[acp] methyl ester <=> an enoylglutaryl-[acp] methyl ester + H2O in the intracellular. MNXR21507_i (EC 4.2.1.59), no gene assigned.
- H(+) + NADPH + a 3-oxoacyl-[acp] <=> NADP(+) + a (3R)-3-hydroxyacyl-[acyl-carrier protein] in the intracellular. MNXR19616_i (EC 1.1.1.100), encoded by MetaCyc_GHEY_310_MONOMER.
- H2O + a trans-2-enoyl-[acyl-carrier protein] <=> a (3R)-3-hydroxyacyl-[acyl-carrier protein] in the intracellular. MNXR19611_i (EC 4.2.1.59), no gene assigned.
- H(+) + a 3-oxo-petroslinoyl-[acp] + NADPH <=> a (R)-3-hydroxypetroselinoyl-[acp] + NADP(+) in the intracellular. MNXR23888_i (EC 1.1.1.100), no gene assigned.
- H(+) + a cis-delta15-3-oxo-C34:1-[acp] + NADPH <=> a cis-delta15-3-hydroxyC34:1-[acp] + NADP(+) in the intracellular. MNXR64051_i (EC 1.1.1.100), no gene assigned.
- H(+) + a cis,cis-delta19,37-3-oxo-C56:2-[acp] + NADPH <=> a cis,cis-delta19,37-3-hydroxy-C56:2-[acp] + NADP(+) in the intracellular. MNXR64059_i (EC 1.1.1.100), encoded by MetaCyc_GHEY_310_MONOMER.
- H(+) + a cis,cis-delta15,27-3-oxo-C46:2-[acp] + NADPH <=> a cis,cis-delta15,27-3-hydroxyC46:2-[acp] + NADP(+) in the intracellular. MNXR64065_i (EC 1.1.1.100), encoded by MetaCyc_GHEY_310_MONOMER.
- H(+) + a cis,cis-delta9,27-3-oxo-C46:2-[acp] + NADPH <=> a cis,cis-delta9,27-3-hydroxyC46:2-[acp] + NADP(+) in the intracellular. MNXR64073_i (EC 1.1.1.100), encoded by MetaCyc_GHEY_310_MONOMER.
- H(+) + NADPH + a 3-oxo-myristoyl-[acp] <=> NADP(+) + an (3R)-3-hydroxymyristoyl-[acp] in the intracellular. MNXR23878_i (EC 1.1.1.100), no gene assigned.
- H(+) + a cis,cis-delta13,31-3-oxo-C50:2-[acp] + NADPH <=> a cis,cis-delta13,31-3-hydroxy C50:2-[acp] + NADP(+) in the intracellular. MNXR64011_i (EC 1.1.1.100), encoded by MetaCyc_GHEY_310_MONOMER.
- NADPH + a 3-oxo-behenoyl-[acp] <=> NADP(+) + a (R)-3-hydroxybehenoyl-[acp] in the intracellular. MNXR24442_i (EC 1.1.1.100), encoded by MetaCyc_GHEY_310_MONOMER.
- H(+) + NADPH + a 3-oxo-octanoyl-[acp] <=> a (R)-3-hydroxyoctanoyl-[acp] + NADP(+) in the intracellular. MNXR23868_i (EC 1.1.1.100), no gene assigned.
- H2O + a trans oct-2-enoyl-[acp] <=> a (R)-3-hydroxyoctanoyl-[acp] in the intracellular. MNXR20007_i (EC 4.2.1.59), no gene assigned.
- H(+) + a cis,cis-delta9,21-3-oxo-C40:2-[acp] + NADPH <=> a cis,cis-delta9,21-3-hydroxyC40:2-[acp] + NADP(+) in the intracellular. MNXR64037_i (EC 1.1.1.100), encoded by MetaCyc_GHEY_310_MONOMER.
- H(+) + NADPH + a 3-oxo-decanoyl-[acp] <=> NADP(+) + an (R)-3-hydroxydecanoyl-[acp] in the intracellular. MNXR23871_i (EC 1.1.1.100), no gene assigned.
- H2O + a trans-Δ2-decenoyl-[acp] <=> an (R)-3-hydroxydecanoyl-[acp] in the intracellular. MNXR20342_i (EC 4.2.1.59), no gene assigned.
- H(+) + a cis,cis-delta17,35-3-oxo-C54:2-[acp] + NADPH <=> a cis,cis-delta17,35-3-hydroxyC54:2-[acp] + NADP(+) in the intracellular. MNXR64025_i (EC 1.1.1.100), encoded by MetaCyc_GHEY_310_MONOMER.
- H(+) + a cis,cis-delta5,17-3-oxo-C36:2-[acp] + NADPH <=> a cis,cis-delta5,17-3-hydroxyC36:2[acp] + NADP(+) in the intracellular. MNXR64058_i (EC 1.1.1.100), encoded by MetaCyc_GHEY_310_MONOMER.
- H(+) + a cis,cis-delta11,23-3-oxo-C42:2-[acp] + NADPH <=> a cis,cis-delta11,23-3-hydroxyC42:2-[acp] + NADP(+) in the intracellular. MNXR64075_i (EC 1.1.1.100), encoded by MetaCyc_GHEY_310_MONOMER.
- H(+) + NADPH + an acetoacetyl-[acp] <=> NADP(+) + a (R)-3-hydroxybutanoyl-[acp] in the intracellular. MNXR23861_i (EC 1.1.1.100), encoded by MetaCyc_GHEY_310_MONOMER.
- H2O + a crotonyl-[acp] <=> a (R)-3-hydroxybutanoyl-[acp] in the intracellular. MNXR20006_i (EC 4.2.1.59), no gene assigned.
- H(+) + NADPH + 3-oxo-eicosatrienoyl-CoA <=> NADP(+) + 3-hydroxy-eicosatrienoyl-CoA in the intracellular. MNXR62733_i (EC 1.1.1.100), encoded by MetaCyc_GHEY_310_MONOMER.
- H(+) + NADPH + a 3-oxo-hexanoyl-[acp] <=> an (R)-3-hydroxyhexanoyl-[acp] + NADP(+) in the intracellular. MNXR23864_i (EC 1.1.1.100), no gene assigned.
- H2O + a trans hex-2-enoyl-[acp] <=> an (R)-3-hydroxyhexanoyl-[acp] in the intracellular. MNXR23865_i (EC 4.2.1.59), no gene assigned.
- H(+) + a 3-oxo-cis-Δ9-hexadecenoyl-[acp] + NADPH <=> a 3R-hydroxy cis Δ9-hexadecenoyl-[acp] + NADP(+) in the intracellular. MNXR20969_i (EC 1.1.1.100), no gene assigned.
- a 3R-hydroxy cis Δ9-hexadecenoyl-[acp] <=> a trans-Δ3-cis-Δ9-hexadecenoyl-[acp] + H2O in the intracellular. MNXR20970_i (EC 4.2.1.59), no gene assigned.
- H(+) + NADPH + a 3-oxo-docosapentaenoyl [acp] <=> NADP(+) + 3R-hydroxy-docosapentaenoyl [acp] in the intracellular. MNXR62742_i (EC 1.1.1.100), no gene assigned.
- H(+) + a cis,cis-delta7,25-3-oxo-C44:2-[acp] + NADPH <=> a cis,cis-delta7,25-3-hydroxyC44:2-[acp] + NADP(+) in the intracellular. MNXR64056_i (EC 1.1.1.100), encoded by MetaCyc_GHEY_310_MONOMER.
- H(+) + a cis-delta5-3-oxo-C24:1-[acp] + NADPH <=> a cis-delta5-3-hydroxyC24:1-[acp] + NADP(+) in the intracellular. MNXR64080_i (EC 1.1.1.100), no gene assigned.
- H(+) + a 3-oxo-stearoyl-[acp] + NADPH <=> a (R)-3-hydroxystearoyl-[acp] + NADP(+) in the intracellular. MNXR23932_i (EC 1.1.1.100), no gene assigned.
- a trans-octadec-2-enoyl-[acp] + H2O <=> a (R)-3-hydroxystearoyl-[acp] in the intracellular. MNXR23933_i (EC 4.2.1.59), no gene assigned.
- H(+) + a cis,cis-delta15,33-3-oxo-C52:2-[acp] + NADPH <=> a cis,cis-delta15,33-3-hydroxy C52:2-[acp] + NADP(+) in the intracellular. MNXR64017_i (EC 1.1.1.100), encoded by MetaCyc_GHEY_310_MONOMER.
- H(+) + a cis,cis-delta5,23-3-oxo-C42:2-[acp] + NADPH <=> a cis,cis-delta5,23-3-hydroxyC42:2-[acp] + NADP(+) in the intracellular. MNXR64024_i (EC 1.1.1.100), encoded by MetaCyc_GHEY_310_MONOMER.
- H(+) + a cis,cis-delta19,31-3-oxo-C50:2-[acp] + NADPH <=> a cis,cis-delta19,31-3-hydroxyC50:2-[acp] + NADP(+) in the intracellular. MNXR64091_i (EC 1.1.1.100), encoded by MetaCyc_GHEY_310_MONOMER.
- H(+) + a 3-oxo-pimelyl-[acp] methyl ester + NADPH <=> a 3R-hydroxypimelyl-[acp] methyl ester + NADP(+) in the intracellular. MNXR21510_i (EC 1.1.1.100), no gene assigned.
- a 3R-hydroxypimelyl-[acp] methyl ester <=> an enoylpimelyl-[acp] methyl ester + H2O in the intracellular. MNXR21511_i (EC 4.2.1.59), no gene assigned.
- H(+) + a cis,cis-delta7,19-3-oxo-C38:2-[acp] + NADPH <=> a cis,cis-delta7,19-3-hydroxyC38:2-[acp] + NADP(+) in the intracellular. MNXR64040_i (EC 1.1.1.100), encoded by MetaCyc_GHEY_310_MONOMER.
- H(+) + a cis,cis-delta21,39-3-oxo-C58:2-[acp] + NADPH <=> a cis,cis-delta21,39-3-hydroxyC58:2-[acp] + NADP(+) in the intracellular. MNXR64074_i (EC 1.1.1.100), encoded by MetaCyc_GHEY_310_MONOMER.
- H(+) + a cis,cis-delta11,29-3-oxo-C48:2-[acp] + NADPH <=> a cis,cis-delta11,29-3-hydroxy C48:2-[acp] + NADP(+) in the intracellular. MNXR64085_i (EC 1.1.1.100), encoded by MetaCyc_GHEY_310_MONOMER.
- H(+) + a 3-oxo-cis-Δ7-tetradecenoyl-[acp] + NADPH <=> a 3R-hydroxy cis Δ7-tetradecenoyl-[acp] + NADP(+) in the intracellular. MNXR20965_i (EC 1.1.1.100), encoded by MetaCyc_GHEY_310_MONOMER.
- a 3R-hydroxy cis Δ7-tetradecenoyl-[acp] <=> a trans-Δ3-cis-Δ7-tetradecenoyl-[acp] + H2O in the intracellular. MNXR20966_i (EC 4.2.1.59), no gene assigned.
- H(+) + a 3-oxo-cis-vaccenoyl-[acp] + NADPH <=> a (R)-3-hydroxy-cis-vaccenoyl-[acp] + NADP(+) in the intracellular. MNXR23892_i (EC 1.1.1.100), no gene assigned.
- a (R)-3-hydroxy-cis-vaccenoyl-[acp] <=> a cis-vaccen-2-enoyl-[acp] + H2O in the intracellular. MNXR23893_i (EC 4.2.1.59), no gene assigned.
- H(+) + a cis,cis-delta13,25-3-oxo-C44:2-[acp] + NADPH <=> a cis,cis-delta13,25-3-hydroxyC44:2-[acp] + NADP(+) in the intracellular. MNXR64031_i (EC 1.1.1.100), encoded by MetaCyc_GHEY_310_MONOMER.
- H(+) + a cis-delta21-3-oxo-C40:1-[acp] + NADPH <=> a cis-delta21-3-hydroxyC40:1-[acp] + NADP(+) in the intracellular. MNXR64043_i (EC 1.1.1.100), no gene assigned.
- H(+) + NADPH + a 3-oxo-palmitoyl-[acp] <=> an (R)-3-hydroxypalmitoyl-[acp] + NADP(+) in the intracellular. MNXR23882_i (EC 1.1.1.100), no gene assigned.
- H2O + a trans hexadecenoyl-[acp] <=> an (R)-3-hydroxypalmitoyl-[acp] in the intracellular. MNXR20008_i (EC 4.2.1.59), no gene assigned.
- H(+) + a cis-delta11-3-oxo-C30:1-[acp] + NADPH <=> a cis-delta11-3-hydroxyC30:1-[acp] + NADP(+) in the intracellular. MNXR64021_i (EC 1.1.1.100), no gene assigned.
- H(+) + a cis-delta9-3-oxo-C28:1-[acp] + NADPH <=> a cis-delta9-3-hydroxyC28:1-[acp] + NADP(+) in the intracellular. MNXR64035_i (EC 1.1.1.100), no gene assigned.
- H(+) + a cis,cis-delta17,29-3-oxo-C48:2-[acp] + NADPH <=> a cis,cis-delta17,29-3-hydroxyC48:2-[acp] + NADP(+) in the intracellular. MNXR64079_i (EC 1.1.1.100), encoded by MetaCyc_GHEY_310_MONOMER.
- a cis-delta13-C32:1-[acp] + a malonyl-[acp] <=> a cis-delta15-3-oxo-C34:1-[acp] + CO(2) + holo-[acyl-carrier protein] in the intracellular. MNXR64047_i (EC 2.3.1.41), encoded by MetaCyc_GHEY_312_MONOMER or MetaCyc_GHEY_957_MONOMER.
- stearate + ATP + holo-[acyl-carrier protein] <=> diphosphate(3-) + AMP + a stearoyl-[acp] in the intracellular. MNXR62886_i (EC 6.2.1.20), no gene assigned.
- diphosphate(3-) + AMP + a palmitoyl-[acp] <=> palmitate + ATP + holo-[acyl-carrier protein] in the intracellular. MNXR62885_i (EC 6.2.1.20), no gene assigned.
- a cis-docos-3-enoyl-[acp] + a malonyl-[acp] <=> a cis-delta5-3-oxo-C24:1-[acp] + CO(2) + holo-[acyl-carrier protein] in the intracellular. MNXR64038_i (EC 2.3.1.41), encoded by MetaCyc_GHEY_312_MONOMER or MetaCyc_GHEY_957_MONOMER.
- CO(2) + an acetoacetyl-[acp] + holo-[acyl-carrier protein] <=> acetyl-[acyl-carrier protein] + a malonyl-[acp] in the intracellular. MNXR47463_i (EC 2.3.1.41), no gene assigned.
- CoA + CO(2) + a 3-oxo-behenoyl-[acp] <=> icosanoyl-CoA(4-) + a malonyl-[acp] in the intracellular. MNXR24531_i (EC 2.3.1.41), encoded by MetaCyc_GHEY_312_MONOMER or MetaCyc_GHEY_957_MONOMER.
- a cis-delta19-C38:1-[acp] + a malonyl-[acp] <=> a cis-delta21-3-oxo-C40:1-[acp] + CO(2) + holo-[acyl-carrier protein] in the intracellular. MNXR64018_i (EC 2.3.1.41), no gene assigned.
- a palmitoyl-[acp] + a malonyl-[acp] <=> a 3-oxo-stearoyl-[acp] + CO(2) + holo-[acyl-carrier protein] in the intracellular. RXN3O-1803, no gene assigned.
- H(+) + a palmitoyl-[acp] + malonyl-CoA <=> a 3-oxo-stearoyl-[acp] + CoA + CO(2) in the intracellular. MNXR63788_i (EC 2.3.1.41), encoded by MetaCyc_GHEY_312_MONOMER or MetaCyc_GHEY_957_MONOMER.
- H(+) + a dodecanoyl-[acp] + malonyl-CoA <=> CoA + CO(2) + a 3-oxo-myristoyl-[acp] in the intracellular. MNXR63796_i (EC 2.3.1.41), encoded by MetaCyc_GHEY_312_MONOMER or MetaCyc_GHEY_957_MONOMER.
- a cis-delta7-C26:1-[acp] + a malonyl-[acp] <=> a cis-delta9-3-oxo-C28:1-[acp] + CO(2) + holo-[acyl-carrier protein] in the intracellular. MNXR64033_i (EC 2.3.1.41), no gene assigned.
- H2O + pyruvate + L-glutamine residue <=> CO(2) + an ubiquinol + acetate in the intracellular. MNXR62394_i (EC 1.2.5.1), encoded by MetaCyc_GHEY_319_MONOMER.
- 2 a reduced c-type cytochrome + L-glutamine residue <=> an ubiquinol + 2 ferricytochrome c in the intracellular. MNXR61449_i (EC 1.10.2.2), no gene assigned.
- (S)-dihydroorotate + L-glutamine residue <=> an ubiquinol + orotate in the intracellular. MNXR63948_i (EC 1.3.5.2, 1.3.99.11), no gene assigned.